Alternate Carbon Metabolism in Cronobacter sakazakii ATCC 29544
Subsystem of EMBL GEMs Cronobacter sakazakii ATCC 29544, a genome-scale metabolic model of Cronobacter sakazakii ATCC 29544. It holds 139 reactions and 127 genes.
The model file names no subsystems; reactions are grouped by the subsystem or pathway that their identifiers have in BiGG, VMH, KEGG or MetaCyc, so a group may be only a fragment of its pathway.

reaction | equation | compartment | EC | gene rule | PMID
2-dehydro-D-gluconate reductase (NADH) | H+ + Nicotinamide adenine dinucleotide - reduced + 2-Dehydro-D-gluconate → D-Gluconate + Nicotinamide adenine dinucleotide | cytosol | - | CsakCS931_RS15925 or ghrB | -
Gluconokinase | ATP + D-Gluconate → 6-Phospho-D-gluconate + ADP + H+ | cytosol | 2.7.1.12 | gntK | -
2-dehydro-D-gluconate reductase (NADPH) | H+ + Nicotinamide adenine dinucleotide phosphate - reduced + 2-Dehydro-D-gluconate → D-Gluconate + Nicotinamide adenine dinucleotide phosphate | cytosol | 1.1.1.215 | CsakCS931_RS15925 or ghrB | -
Arabinose-5-phosphate isomerase | D-Ribulose 5-phosphate ⇌ D-Arabinose 5-phosphate | cytosol | 5.3.1.13 | kdsD | -
Alpha-amylase (periplasm) | 1,4-alpha-D-glucan → Maltohexaose | periplasm | - | WP_007895553.1 | -
Arbutin 6-phosphate glucohydrolase | Arbutin 6-phosphate + H2O → D-Glucose 6-phosphate + Hydroquinone | cytosol | 3.2.1.86 | CsakCS931_RS19825 or WP_007894061.1 | -
Fructoselysine phosphate deglycase | Fructoselysine Phosphate + H2O ⇌ D-Glucose 6-phosphate + L-Lysine | cytosol | - | frlB | -
Phosphoglucomutase | D-Glucose 1-phosphate ⇌ D-Glucose 6-phosphate | cytosol | 5.4.2.5 | yieH or yqaB | -
Alpha,alpha-trehalose-phosphate synthase (UDP-forming) | D-Glucose 6-phosphate + UDPglucose → H+ + Alpha,alpha'-Trehalose 6-phosphate + UDP | cytosol | 2.4.1.15 | otsA | -
Trehalose-6-phosphate hydrolase | H2O + Alpha,alpha'-Trehalose 6-phosphate → D-Glucose 6-phosphate + D-Glucose | cytosol | 3.2.1.93 | CsakCS931_RS10410 or treC | -
Xylose isomerase | D-Glucose ⇌ D-Fructose | cytosol | 5.3.1.5 | xylA | -
Hexokinase (D-fructose:ATP) | ATP + D-Fructose → ADP + D-Fructose 6-phosphate + H+ | cytosol | 2.7.1.4 | WP_007896601.1 or mak | -
D-fructose 6-phosphate phosphatase | D-Fructose 6-phosphate + H2O → D-Fructose + Phosphate | cytosol | - | CsakCS931_RS06555 | -
Mannitol-1-phosphate 5-dehydrogenase | D-Mannitol 1-phosphate + Nicotinamide adenine dinucleotide ⇌ D-Fructose 6-phosphate + H+ + Nicotinamide adenine dinucleotide - reduced | cytosol | 1.1.1.17 | mtlD | -
Mannose-6-phosphate isomerase | D-Mannose 6-phosphate ⇌ D-Fructose 6-phosphate | cytosol | 5.3.1.8 | CsakCS931_RS12835 or WP_007890874.1 or CsakCS931_RS05400 | -
Trehalose-phosphatase | H2O + Alpha,alpha'-Trehalose 6-phosphate → Phosphate + Trehalose | cytosol | 3.1.3.12 | otsB or otsA | -
Maltose trehalose isomerase | Trehalose ⇌ Maltose | cytosol | 5.4.99.16 | WP_007888783.1 or CsakCS931_RS05200 | -
Amylomaltase (maltotriose) | Maltose + Maltotriose → D-Glucose + Maltotetraose | cytosol | 2.4.1.25 | WP_007899821.1 | -
Amylomaltase (maltotetraose) | Maltose + Maltotetraose → D-Glucose + Maltopentaose | cytosol | 2.4.1.25 | WP_007899821.1 | -
Amylomaltase (maltopentaose) | Maltose + Maltopentaose → D-Glucose + Maltohexaose | cytosol | 2.4.1.25 | WP_007899821.1 | -
Amylomaltase (maltohexaose) | Maltose + Maltohexaose → D-Glucose + Maltoheptaose | cytosol | 2.4.1.25 | WP_007899821.1 | -
Maltodextrin glucosidase (maltoheptaose) | H2O + Maltoheptaose → D-Glucose + Maltohexaose | cytosol | 3.2.1.20 | CsakCS931_RS10410 or WP_007902096.1 or malZ | -
Maltodextrin glucosidase (maltohexaose) | H2O + Maltohexaose → D-Glucose + Maltopentaose | cytosol | 3.2.1.20 | CsakCS931_RS10410 or WP_007902096.1 or malZ | -
Maltodextrin glucosidase (maltopentaose) | H2O + Maltopentaose → D-Glucose + Maltotetraose | cytosol | 3.2.1.74 | CsakCS931_RS10410 or WP_007902096.1 or malZ | -
Maltodextrin glucosidase (maltotetraose) | H2O + Maltotetraose → D-Glucose + Maltotriose | cytosol | - | CsakCS931_RS10410 or WP_007902096.1 or malZ | -
Maltodextrin glucosidase (maltotriose) | H2O + Maltotriose → D-Glucose + Maltose | cytosol | 3.2.1.20 | CsakCS931_RS10410 or WP_007902096.1 or malZ | -
Maltodextrin phosphorylase (maltopentaose) | Maltopentaose + Phosphate ⇌ D-Glucose 1-phosphate + Maltotetraose | cytosol | 2.4.1.1 | malP | -
Maltodextrin phosphorylase (maltohexaose) | Maltohexaose + Phosphate ⇌ D-Glucose 1-phosphate + Maltopentaose | cytosol | 2.4.1.1 | malP | -
Maltodextrin phosphorylase (maltoheptaose) | Maltoheptaose + Phosphate ⇌ D-Glucose 1-phosphate + Maltohexaose | cytosol | 2.4.1.1 | malP | -
UDPglucose--hexose-1-phosphate uridylyltransferase | Alpha-D-Galactose 1-phosphate + UDPglucose ⇌ D-Glucose 1-phosphate + UDPgalactose | cytosol | 2.7.7.12 | WP_007888537.1 | -
UDPglucose 4-epimerase | UDPglucose ⇌ UDPgalactose | cytosol | 5.1.3.2 | galE or WP_007888287.1 | -
Alpha,alpha-trehalase | H2O + Trehalose → 2 D-Glucose | cytosol | 3.2.1.28 | WP_029039115.1 | -
N-acetylmuramate 6-phosphate hydrolase | N-acetylmuramate 6-phosphate + H2O → N-Acetyl-D-glucosamine 6-phosphate + D-Lactate | cytosol | 4.2.1.126 | murQ | -
N-acetylglucosamine-6-phosphate deacetylase | N-Acetyl-D-glucosamine 6-phosphate + H2O → Acetate + D-Glucosamine 6-phosphate | cytosol | 3.5.1.25 | nagA | -
Glucosamine-6-phosphate deaminase | D-Glucosamine 6-phosphate + H2O → D-Fructose 6-phosphate + Ammonium | cytosol | 3.5.99.6 | nagB | -
N-acetylmannosamine 6-phosphate epimerase | N-Acetyl-D-mannosamine 6-phosphate ⇌ N-Acetyl-D-glucosamine 6-phosphate | cytosol | 5.1.3.9 | CsakCS931_RS00050 | -
N-Acetylneuraminate lyase | N-Acetylneuraminate → N-Acetyl-D-mannosamine + Pyruvate | cytosol | 4.1.3.3 | nanA | -
N-acetyl-D-mannosamine kinase | N-Acetyl-D-mannosamine + ATP → N-Acetyl-D-mannosamine 6-phosphate + ADP + H+ | cytosol | 2.7.1.60 | nanK | -
2-dehydro-3-deoxy-6-phosphogalactonate aldolase | 2-Dehydro-3-deoxy-D-galactonate 6-phosphate ⇌ Glyceraldehyde 3-phosphate + Pyruvate | cytosol | 4.1.2.55 | CsakCS931_RS15945 | -
Tagatose-bisphosphate aldolase | D-Tagatose 1,6-biphosphate ⇌ Dihydroxyacetone phosphate + Glyceraldehyde 3-phosphate | cytosol | 4.1.2.40 | WP_007887571.1 | -
Glycerol-3-phosphate dehydrogenase (NADP) | Glycerol 3-phosphate + Nicotinamide adenine dinucleotide phosphate ⇌ Dihydroxyacetone phosphate + H+ + Nicotinamide adenine dinucleotide phosphate - reduced | cytosol | 1.1.1.94 | gpsA | -
Rhamnulose-1-phosphate aldolase | L-Rhamnulose 1-phosphate ⇌ Dihydroxyacetone phosphate + L-Lactaldehyde | cytosol | 4.1.2.19 | rhaD | -
Lactaldehyde dehydrogenase | H2O + L-Lactaldehyde + Nicotinamide adenine dinucleotide → 2 H+ + L-Lactate + Nicotinamide adenine dinucleotide - reduced | cytosol | 1.2.1.22 | adhE or WP_007902561.1 or WP_029039386.1 | -
Adenosine hydrolase | Adenosine + H2O → Adenine + D-Ribose | cytosol | 3.2.2.8 | rihC | -
Ribokinase | ATP + D-Ribose → ADP + H+ + Alpha-D-Ribose 5-phosphate | cytosol | 2.7.1.15 | CsakCS931_RS16395 or rbsK | -
Phosphopentomutase | Alpha-D-Ribose 1-phosphate ⇌ Alpha-D-Ribose 5-phosphate | cytosol | 5.4.2, 5.4.2.2, 5.4.2.7 | WP_007898244.1 | -
Ribose 5-phosphate phosphatase | H2O + Alpha-D-Ribose 5-phosphate → Phosphate + D-Ribose | cytosol | - | CsakCS931_RS06555 | -
Alcohol dehydrogenase (glycerol) | D-Glyceraldehyde + H+ + Nicotinamide adenine dinucleotide - reduced ⇌ Glycerol + Nicotinamide adenine dinucleotide | cytosol | 1.1.1.72 | fucO or CsakCS931_RS05560 | -
Glycerol dehydrogenase | Glycerol + Nicotinamide adenine dinucleotide → Dihydroxyacetone + H+ + Nicotinamide adenine dinucleotide - reduced | cytosol | 1.1.1.6 | CsakCS931_RS01360 or WP_029039379.1 | -
Glycerol kinase | ATP + Glycerol → ADP + Glycerol 3-phosphate + H+ | cytosol | 2.7.1.30 | glpK | -
Glycerol-3-phosphatase | Glycerol 3-phosphate + H2O → Glycerol + Phosphate | cytosol | 3.1.3.21 | CsakCS931_RS06555 or CsakCS931_RS02200 | -
Alcohol dehydrogenase (butanol) | Nicotinamide adenine dinucleotide + Butanol ⇌ Butanal + H+ + Nicotinamide adenine dinucleotide - reduced | cytosol | 1.1.1, 1.1.1.- | fucO | -
Aldehyde dehydrogenase (propanal, NADP) | H2O + Nicotinamide adenine dinucleotide phosphate + Propanal → 2 H+ + Nicotinamide adenine dinucleotide phosphate - reduced + Propionate (n-C3:0) | cytosol | - | WP_007850080.1 | -
Acetate-CoA ligase (ADP-forming) | ATP + Coenzyme A + Propionate (n-C3:0) → ADP + Phosphate + Propanoyl-CoA | cytosol | 6.2.1.13 | WP_029039678.1 | -
Phosphate acetyltransferase | Phosphate + Propanoyl-CoA → Coenzyme A + Propanoyl phosphate | cytosol | 2.3.1.8 | pta | -
Propionate kinase | ADP + Propanoyl phosphate ⇌ ATP + Propionate (n-C3:0) | cytosol | 2.7.2.15 | otsB | -
Altronate hydrolase | D-Altronate → 2-Dehydro-3-deoxy-D-gluconate + H2O | cytosol | 4.2.1.7 | CsakCS931_RS13705 | -
2-dehydro-3-deoxygluconokinase | 2-Dehydro-3-deoxy-D-gluconate + ATP → 2-Dehydro-3-deoxy-D-gluconate 6-phosphate + ADP + H+ | cytosol | 2.7.1.45 | CsakCS931_RS16940 or WP_007895646.1 | -
L-fucose isomerase | D Arabinose ⇌ D-Ribulose | cytosol | 5.3.1.3 | mutS | -
L-arabinose isomerase | L-Arabinose ⇌ L-Ribulose | cytosol | 5.3.1.4 | araA | -
L-ribulokinase (L-ribulose) | ATP + L-Ribulose → ADP + H+ + L-Ribulose 5-phosphate | cytosol | 2.7.1.16 | araB | -
L-ribulose-phosphate 4-epimerase | L-Ribulose 5-phosphate ⇌ D-Xylulose 5-phosphate | cytosol | 5.1.3.4 | araD | -
Arginine deiminase | L-Arginine + H2O → L-Citrulline + Ammonium | cytosol | 3.5.3.6 | arcA | -
6-phospho-beta-glucosidase | H2O + 6pgg c → D-Glucose 6-phosphate + D-Glucose | cytosol | - | WP_007894061.1 | -
3,5-cyclic-nucleotide phosphodiesterase | H2O + Cyclic diguanosine monophosphate → H+ + 5-Phosphoguanylyl(3->5)guanosine | cytosol | - | glnG or CsakCS931_RS06115 or CsakCS931_RS14440 or WP_007895640.1 or WP_007897232.1 or WP_007902992.1 or CsakCS931_RS00305 | -
Cytidine hydrolase | Cytidine + H2O → Cytosine + D-Ribose | cytosol | 3.2.2.8 | rihC | -
Diacetylchitobiose-6-phosphate hydrolase | Diacetylchitobiose-6-phosphate + H2O → N-Acetyl-D-glucosamine + N-Acetyl-D-glucosamine 6-phosphate | cytosol | - | - | -
D(-)-tartrate dehydratase | D-tartrate → H2O + Oxaloacetate | cytosol | 4.2.1.81 | queD or fumA | -
Fatty acid oxidation (Butanoyl-CoA ) | Butanoyl-CoA + Flavin adenine dinucleotide oxidized + H2O + Nicotinamide adenine dinucleotide → Acetoacetyl-CoA + Flavin adenine dinucleotide reduced + H+ + Nicotinamide adenine dinucleotide - reduced | cytosol | - | WP_007853893.1 and WP_007887887.1 | -
Beta-fructofuranosidase | H2O + Sucrose 6-phosphate → D-Fructose + D-Glucose 6-phosphate | cytosol | 3.2.1.26 | CsakCS931_RS13835 | -
Fructose-1-phosphate kinase | ATP + D-Fructose 1-phosphate → ADP + D-Fructose 1,6-bisphosphate + H+ | cytosol | 2.7.1.56 | fruK | -
Fructoselysine 3-epimerase | Psicoselysine ⇌ Fructoselysine | cytosol | - | frlC | -
Fructoselysine Kinase | ATP + Fructoselysine → ADP + Fructoselysine Phosphate + H+ | cytosol | - | frlD | -
Glycerol-2-phosphate phosphatase | Glycerol 2-phosphate + H2O → Glycerol + Phosphate | cytosol | 3.1.3.19 | suhB | -
Galactonate dehydratase | D-Galactonate → 2-Dehydro-3-deoxy-D-galactonate + H2O | cytosol | 4.2.1.6 | CsakCS931_RS15945 or dgoD | -
2-dehydro-3-deoxygalactonokinase | 2-Dehydro-3-deoxy-D-galactonate + ATP → 2-Dehydro-3-deoxy-D-galactonate 6-phosphate + ADP + H+ | cytosol | 2.7.1.58 | WP_007891101.1 | -
Aldose-1-epimerase | Beta D-Galactose → D-Galactose | periplasm | 5.1.3.3 | galM or WP_029038899.1 | -
A-galactosidase (melibiose) | H2O + Melibiose → D-Galactose + D-Glucose | cytosol | 3.2.1.22 | WP_007902096.1 or malZ or CsakCS931_RS15405 | -
Galactokinase | ATP + D-Galactose ⇌ ADP + Alpha-D-Galactose 1-phosphate + H+ | cytosol | 2.7.1.6 | galK or wcaK | -
Galactitol-1-phosphate dehydrogenase | Galactitol 1-phosphate + Nicotinamide adenine dinucleotide ⇌ H+ + Nicotinamide adenine dinucleotide - reduced + D-Tagatose 6-phosphate | cytosol | 1.1.1.251, 1.1.1. | - | -
Phosphofructokinase | ATP + D-Tagatose 6-phosphate → ADP + H+ + D-Tagatose 1,6-biphosphate | cytosol | 2.7.1.56 | fruK or pfkA or pfkB | -
Glucuronate isomerase (D-glucuronate) | D-Glucuronate ⇌ D-Fructuronate | cytosol | 5.3.1.12 | WP_007891206.1 | -
Mannonate oxidoreductase | D-Mannonate + Nicotinamide adenine dinucleotide ⇌ D-Fructuronate + H+ + Nicotinamide adenine dinucleotide - reduced | cytosol | 1.1.1.57 | CsakCS931_RS02585 or WP_029039121.1 | -
Glucuronate isomerase (D-galacturonate) | D-Galacturonate ⇌ D-Tagaturonate | cytosol | 5.3.1.12 | WP_007891206.1 | -
Tagaturonate reductase | D-Altronate + Nicotinamide adenine dinucleotide ⇌ H+ + Nicotinamide adenine dinucleotide - reduced + D-Tagaturonate | cytosol | 1.1.1.58 | CsakCS931_RS05980 | -
Hydroxypyruvate isomerase | Hydroxypyruvate ⇌ 2-Hydroxy-3-oxopropanoate | cytosol | 5.3.1.22 | WP_007901552.1 | -
Hydroxypyruvate reductase (NADH) | H+ + Hydroxypyruvate + Nicotinamide adenine dinucleotide - reduced → (R)-Glycerate + Nicotinamide adenine dinucleotide | cytosol | 1.1.1.81 | ghrA or CsakCS931_RS15925 or ghrB | -
Hydroxypyruvate reductase (NADPH) | H+ + Hydroxypyruvate + Nicotinamide adenine dinucleotide phosphate - reduced → (R)-Glycerate + Nicotinamide adenine dinucleotide phosphate | cytosol | 1.1.1.81 | ghrA or CsakCS931_RS15925 or ghrB | -
Ketoinositol reductase | Myo-Inositol + Nicotinamide adenine dinucleotide phosphate ⇌ H+ + Nicotinamide adenine dinucleotide phosphate - reduced + 2-Inosose | cytosol | - | CsakCS931_RS18450 | -
B-galactosidase | H2O + Lactose → D-Galactose + D-Glucose | cytosol | 3.2.1.23 | bglX or CsakCS931_RS13375 or WP_007894989.1 or WP_029039056.1 | -
B-galactosidase | H2O + Lactose → D-Galactose + D-Glucose | periplasm | 3.2.1.23 | bglX | -
Lyxose isomerase | L-Lyxose → L-Xylulose | cytosol | 5.3.1.- | CsakCS931_RS15380 | -
L-xylulokinase | ATP + L-Xylulose → ADP + H+ + L-Xylulose 5-phosphate | cytosol | 2.7.1.53 | araB | -
L-xylulose 5-phosphate 3-epimerase | L-Xylulose 5-phosphate → L-Ribulose 5-phosphate | cytosol | 5.1.3.22 | - | -
Malate decarboxylating oxidoreductase (decarboxylating) | D-Malate + Nicotinamide adenine dinucleotide → CO2 + Nicotinamide adenine dinucleotide - reduced + Pyruvate | cytosol | 1.1.1.83 | - | -
2-O-alpha-mannosyl-6-phosphate-D-glycerate hydrolase | H2O + 2(alpha-D-Mannosyl-6-phosphate)-D-glycerate → (R)-Glycerate + D-Mannose 6-phosphate | cytosol | 3.2.1.170 | WP_029039338.1 | -
Mannose 6-phosphate phosphatase | H2O + D-Mannose 6-phosphate → D-Mannose + Phosphate | cytosol | - | CsakCS931_RS06555 | -
Hexokinase (D-mannose:ATP) | ATP + D-Mannose → ADP + H+ + D-Mannose 6-phosphate | cytosol | 2.7.1.7 | - | -
Phosphomannomutase | D-Mannose 1-phosphate ⇌ D-Mannose 6-phosphate | cytosol | 5.4.2.8 | WP_007902926.1 | -
2-methylcitrate dehydratase | 2-Methylcitrate → Cis-2-Methylaconitate + H2O | cytosol | 4.2.1.79 | - | -
2-methylisocitrate dehydratase | Cis-2-Methylaconitate + H2O ⇌ Methylisocitrate | cytosol | 4.2.1.99 | acnA or WP_029039304.1 | -
Methylmalonyl-CoA mutase | Succinyl-CoA → (R)-Methylmalonyl-CoA | cytosol | 5.4.99.2 | CsakCS931_RS14235 | -
Methylmalonyl-CoA epimerase | (R)-Methylmalonyl-CoA ⇌ (S)-Methylmalonyl-CoA | cytosol | 5.1.99.1 | - | -
Methylmalonyl-CoA decarboxylase | H+ + (S)-Methylmalonyl-CoA → CO2 + Propanoyl-CoA | cytosol | 4.1.1.9 | - | -
D-mannonate hydrolyase | D-Mannonate → 2-Dehydro-3-deoxy-D-gluconate + H2O | cytosol | 4.2.1.8 | uxuA | -
2-Oxobutanoate formate lyase | 2-Oxobutanoate + Coenzyme A → Formate + Propanoyl-CoA | cytosol | 2.3.1.54 | grcA or (pflB and pflA) or (pflB and grcA and pflA) | -
Phenylacetate-CoA ligase | ATP + Coenzyme A + Phenylacetic acid → AMP + Phenylacetyl-CoA + Diphosphate | cytosol | 6.2.1.30 | CsakCS931_RS04350 | -
Ring 1,2-phenylacetyl-CoA epoxidase (NADPH) | H+ + Nicotinamide adenine dinucleotide phosphate - reduced + O2 + Phenylacetyl-CoA → H2O + Nicotinamide adenine dinucleotide phosphate + Ring 1,2-epoxyphenylacetyl-CoA | cytosol | - | - | -
Ring 1,2-epoxyphenylacetyl-CoA isomerase (oxepin-CoA forming) | Ring 1,2-epoxyphenylacetyl-CoA ⇌ 2-oxepin-2(3H)-ylideneacetyl-CoA | cytosol | - | - | -
Oxepin-CoA hydrolase/ 3-oxo-5,6-dehydrosuberyl-CoA semialdehyde dehydrogenase (NADP+) | 2-oxepin-2(3H)-ylideneacetyl-CoA + 2 H2O + Nicotinamide adenine dinucleotide phosphate → 3-oxo-5,6-dehydrosuberyl-CoA + 2 H+ + Nicotinamide adenine dinucleotide phosphate - reduced | cytosol | - | - | -
3-oxo-5,6-dehydrosuberyl-CoA thiolase | 3-oxo-5,6-dehydrosuberyl-CoA + Coenzyme A → 2,3-dehydroadipyl-CoA + Acetyl-CoA | cytosol | 2.3.1.223 | - | -
2,3-dehydroadipyl-CoA hydratase | 2,3-dehydroadipyl-CoA + H2O ⇌ (3S)-3-Hydroxyadipyl-CoA | cytosol | 4.2.1.17 | CsakCS931_RS05125 or WP_007853893.1 or fadJ | -
3-hydroxyadipyl-CoA dehydrogenase (NAD+) | (3S)-3-Hydroxyadipyl-CoA + Nicotinamide adenine dinucleotide ⇌ H+ + Nicotinamide adenine dinucleotide - reduced + 3-Oxoadipyl-CoA | cytosol | 1.1.1.35 | - | -
Acetyl-CoA:hexanoate-CoA transferase | Acetyl-CoA + Hexanoate (n-C6:0) → Acetate + Hexanoyl-CoA (n-C6:0CoA) | cytosol | 2.8.3.8 | - | -
Phosphoglycolate phosphatase | 2-Phosphoglycolate + H2O → Glycolate + Phosphate | cytosol | 3.1.3.18 | gph or WP_029038971.1 | -
Propanal:ferredoxin oxidoreductase | H2O + Propanal + Ferredoxin (oxidized form 4:2) → 3 H+ + Propionate (n-C3:0) + Ferredoxin (reduced form 4:2) | cytosol | - | - | -
Phosphopentomutase 2 (deoxyribose) | 2-Deoxy-D-ribose 1-phosphate ⇌ 2-Deoxy-D-ribose 5-phosphate | cytosol | 5.4.2.7 | WP_007898244.1 | -
Deoxyribose-phosphate aldolase | 2-Deoxy-D-ribose 5-phosphate → Acetaldehyde + Glyceraldehyde 3-phosphate | cytosol | 4.1.2.4 | deoC | -
Aldehyde dehydrogenase (acetaldehyde, NAD) | Acetaldehyde + H2O + Nicotinamide adenine dinucleotide → Acetate + 2 H+ + Nicotinamide adenine dinucleotide - reduced | cytosol | 1.2.1.5 | WP_007850080.1 or WP_007902561.1 | -
Aldehyde dehydrogenase (acetaldehyde, NADP) | Acetaldehyde + H2O + Nicotinamide adenine dinucleotide phosphate → Acetate + 2 H+ + Nicotinamide adenine dinucleotide phosphate - reduced | cytosol | 1.2.1.5 | WP_007850080.1 | -
Ribose 5-phosphate phosphatase | H2O + Alpha-D-Ribose 5-phosphate → Phosphate + D-Ribose | periplasm | - | - | -
L-rhamnose isomerase | L-Rhamnose ⇌ L-Rhamnulose | cytosol | 5.3.1.14 | CsakCS931_RS15380 | -
Rhamnulokinase | ATP + L-Rhamnulose → ADP + H+ + L-Rhamnulose 1-phosphate | cytosol | 2.7.1.5 | rhaB | -
Sucrose hydrolyzing enzyme | H2O + Sucrose → D-Fructose + D-Glucose | cytosol | 3.2.1.48 | CsakCS931_RS13835 or CsakCS931_RS10410 | -
D Tagatose 1 phosphate kinase | ATP + D-Tagatose-1-phosphate → ADP + H+ + D-Tagatose 1,6-biphosphate | cytosol | - | pfkB | -
Taurine dioxygenase | 2-Oxoglutarate + O2 + Taurine → Aminoacetaldehyde + CO2 + H+ + Sulfite + Succinate | cytosol | 1.14.11.17 | tauD or CsakCS931_RS06230 | -
Alpha,alpha-trehalase (periplasm) | H2O + Trehalose → 2 D-Glucose | periplasm | 3.2.1.28 | CsakCS931_RS04585 | -
UDP-N-acetyl-D-galactosamine pyrophosphohydrolase (periplasm) | H2O + UDP-N-acetyl-D-galactosamine → N-Acetyl-D-galactosamine 1-phosphate + 2 H+ + UMP | periplasm | 3.6.1.45 | ushA | -
UDP-N-acetyl-D-glucosamine pyrophosphohydrolase (periplasm) | H2O + UDP-N-acetyl-D-glucosamine → N-Acetyl-D-glucosamine 1-phosphate + 2 H+ + UMP | periplasm | 3.6.1.45 | ushA | -
UDPgalactose pyrophosphohydrolase | H2O + UDPgalactose → Alpha-D-Galactose 1-phosphate + 2 H+ + UMP | periplasm | 3.6.1.45 | ushA | -
UDPglucose pyrophosphohydrolase | H2O + UDPglucose → D-Glucose 1-phosphate + 2 H+ + UMP | periplasm | 3.6.1.9 | ushA | -
UDP-D-glucuronate pyrophosphohydrolase (periplasm) | H2O + UDP-D-glucuronate → D-Glucuronate 1-phosphate + 2 H+ + UMP | periplasm | - | ushA | -
Uridine hydrolase | H2O + Uridine → D-Ribose + Uracil | cytosol | 3.2.2.3 | rihC | -
Xylose isomerase | D-Xylose ⇌ D-Xylulose | cytosol | 5.3.1.5 | xylA | -
Xylulokinase | ATP + D-Xylulose → ADP + H+ + D-Xylulose 5-phosphate | cytosol | 2.7.1.17 | xylB or araB | -
Gamma-glutamyl-gamma aminobutyric acid dehydrogenase | Gamma-glutamyl-gamma-butyraldehyde + H2O + Nicotinamide adenine dinucleotide phosphate ⇌ Gamma-glutamyl-gamma aminobutyric acid + 2 H+ + Nicotinamide adenine dinucleotide phosphate - reduced | cytosol | 1.2.1.- | WP_007902561.1 | -
Gamma-glutamyl-gamma-aminobutyric acid hydrolase | Gamma-glutamyl-gamma aminobutyric acid + H2O → 4-Aminobutanoate + L-Glutamate | cytosol | 3.5.1.94 | puuD | -
Gamma glutamyl putrescine synthase | ATP + L-Glutamate + Putrescine → ADP + Gamma-glutamyl-putrescine + H+ + Phosphate | cytosol | 6.3.1.11 | WP_012124971.1 | -
Gamma glutamyl putrescine oxidase | Gamma-glutamyl-putrescine + H2O + O2 → Gamma-glutamyl-gamma-butyraldehyde + Hydrogen peroxide + Ammonium | cytosol | - | CsakCS931_RS07135 | -

Genes: CsakCS931_RS15925, ghrB, kdsD, WP_007895553.1, CsakCS931_RS19825, WP_007894061.1, WP_029039678.1, murQ, nanA, rihC, nagA, fucO, CsakCS931_RS05560, WP_007850080.1, WP_007902561.1, CsakCS931_RS13705, WP_007899821.1, CsakCS931_RS00050, nanK, mutS, araA, arcA, glnG, CsakCS931_RS06115, CsakCS931_RS14440, WP_007895640.1, WP_007897232.1, WP_007902992.1, CsakCS931_RS00305, WP_007891101.1, CsakCS931_RS16940, WP_007895646.1, CsakCS931_RS15945, CsakCS931_RS05125, WP_007853893.1, fadJ, deoC, queD, fumA, CsakCS931_RS06555, WP_007887887.1, CsakCS931_RS13835, fruK, frlB, frlC, frlD, suhB, gpsA, CsakCS931_RS02200, nagB, dgoD, galK, wcaK, galM, WP_029038899.1, WP_007902096.1, malZ, CsakCS931_RS15405, puuD, CsakCS931_RS07135, WP_012124971.1, CsakCS931_RS01360, WP_029039379.1, glpK, gntK, WP_007891206.1, WP_007896601.1, mak, WP_007901552.1, ghrA, CsakCS931_RS18450, bglX, CsakCS931_RS13375, WP_007894989.1, WP_029039056.1, adhE, WP_029039386.1, CsakCS931_RS15380, mtlD, CsakCS931_RS12835, WP_007890874.1, CsakCS931_RS05400, CsakCS931_RS02585, WP_029039121.1, WP_029039338.1, acnA, WP_029039304.1, CsakCS931_RS10410, malP, CsakCS931_RS14235, uxuA, WP_007888783.1, CsakCS931_RS05200, grcA, pflB, pflA, CsakCS931_RS04350, pfkA, pfkB, gph, WP_029038971.1, yieH, yqaB, WP_007902926.1, otsB, WP_007898244.1, pta, CsakCS931_RS16395, rbsK, araB, araD, rhaB, rhaD, CsakCS931_RS05980, tauD, CsakCS931_RS06230, WP_007887571.1, treC, otsA, WP_029039115.1, CsakCS931_RS04585, ushA, galE, WP_007888287.1, WP_007888537.1, xylA, xylB